53436.3 (emmamglass/Bacterial_Pathogens_GENRE_Database): Phenylalanine metabolism
Organism: Treponema pallidum subsp. endemicum
4 reactions and 6 genes.
The model file names no subsystems; reactions are grouped by the subsystem or pathway that their identifiers have in BiGG, VMH, KEGG or MetaCyc, so a group may be only a fragment of its pathway.
The model names genes by KEGG entries, such as calo:Cal7507_3911. These are probably homologs, not this organism's own genes.

1. Acetaldehyde Dehydrogenase (Acetylating), EC 1.2.1.10
   NAD + CoA + Acetaldehyde <=> NADH + Acetyl-CoA + H+  (cytosol)
   Genes: calo:Cal7507_3911

2. 2-phenylacetamide amidohydrolase, EC 3.5.1.4
   2-Phenylacetamide + H2O + H+ <=> NH3 + PACT  (cytosol)
   Genes: vei:Veis_0353

3. Phenylacetate-Coa Ligase, EC 6.2.1.30
   PACT + ATP + CoA => Phenylacetyl-CoA + PPi + AMP + 2 H+  (cytosol)
   Genes: dwd:DSCW_47150 or dba:Dbac_1405 or dov:DSCO28_35770

4. Phenylalanine Transaminase, EC 2.6.1.1, 2.6.1.5, 2.6.1.57
   L-Glutamate + Phenylpyruvate <=> 2-Oxoglutarate + L-Phenylalanine  (cytosol)
   Genes: tpu:TPADAL_0223

Genes: calo:Cal7507_3911, dwd:DSCW_47150, dba:Dbac_1405, dov:DSCO28_35770, vei:Veis_0353, tpu:TPADAL_0223